Glycerophospholipid metabolism in Clostridioides difficile CIP 107932 (part 2 of 2)
Subsystem of AGORA2 Clostridioides difficile CIP 107932, a genome-scale metabolic model of Clostridioides difficile CIP 107932, version 2.01. It holds 163 reactions and 52 genes.

84. isotetradecanoyl-Phosphatidylglycerophosphate phosphohydrolase (PGPPI14), EC 3.1.3.27
   H2O + Phosphatidylglycerophosphate (12-methyltridecanoyl, iso-C14) -> Phosphatidylglycerol (12-methyltridecanoyl, iso-C14) + phosphate  (cytosol)
   Genes: EAA_RS0213485
   MetaNetX MNXR28724

85. isopentadecanoyl-glycerol-3-phosphate O-acyltransferase (G3PATI15), EC 2.3.1.15
   Glycerol 3-phosphate + H+ + fa3coa,Iso-C15:0 CoA Isopentadecanoyl-CoA -> 1-isopentadecanoyl-sn-glycerol 3-phosphate (13-methyl-tetradecanoyl, iso-C15) + CoA  (cytosol)
   Genes: plsY [WP_003426957.1] or (EAA_RS0213190 and EAA_RS0205575)
   MetaNetX MNXR28665

86. isopentadecanoyl-1-acylglycerol-3-phosphate O-acyltransferase (ACOAAGPATI15), EC 2.3.1.51
   1-isopentadecanoyl-sn-glycerol 3-phosphate (13-methyl-tetradecanoyl, iso-C15) + fa3coa,Iso-C15:0 CoA Isopentadecanoyl-CoA -> CoA + H+ + 1,2-diisopentadecanoyl-sn-glycerol 3-phosphate (13-methyl-tetradecanoyl, iso-C15)  (cytosol)
   Genes: WP_009889659.1 or EAA_RS0208810 or WP_050759262.1 or EAA_RS0209300
   MetaNetX MNXR28674

87. isopentadecanoyl-phosphatidate cytidylyltransferase (DASYNI15), EC 2.7.7.41
   CTP + H+ + 1,2-diisopentadecanoyl-sn-glycerol 3-phosphate (13-methyl-tetradecanoyl, iso-C15) -> CDP-1,2-diisopentadecanoylglycerol (13-methyl-tetradecanoyl, iso-C15) + Diphosphate  (cytosol)
   Genes: EAA_RS0210705 or KNZ77_RS10455 [WP_003434000.1]
   MetaNetX MNXR80504

88. isopentadecanoyl-CDPdiacylglycerolsn-glycerol-3-phosphate 3-phosphatidyltransferase (PGSAI15), EC 2.7.8.5
   CDP-1,2-diisopentadecanoylglycerol (13-methyl-tetradecanoyl, iso-C15) + Glycerol 3-phosphate -> CMP + H+ + Phosphatidylglycerophosphate (13-methyltetradecanoyl, iso-C15)  (cytosol)
   Genes: WP_009889106.1 or EAA_RS0206355
   MetaNetX MNXR28719

89. isopentadecanoyl-Phosphatidylglycerophosphate phosphohydrolase (PGPPI15), EC 3.1.3.27
   H2O + Phosphatidylglycerophosphate (13-methyltetradecanoyl, iso-C15) -> Phosphatidylglycerol (13-methyltetradecanoyl, iso-C15) + phosphate  (cytosol)
   Genes: EAA_RS0213485
   MetaNetX MNXR28725

90. isohexadecanoyl-glycerol-3-phosphate O-acyltransferase (G3PATI16), EC 2.3.1.15
   Glycerol 3-phosphate + H+ + fa6coa,Iso-C16:0 CoA Isohexadecanoyl-CoA -> 1-isohexadecanoyl-sn-glycerol 3-phosphate (14-methyl-pentadecanoyl, iso-C16) + CoA  (cytosol)
   Genes: plsY [WP_003426957.1] or (EAA_RS0213190 and EAA_RS0205575)
   MetaNetX MNXR28667

91. isohexadecanoyl-1-acylglycerol-3-phosphate O-acyltransferase (ACOAAGPATI16), EC 2.3.1.51
   1-isohexadecanoyl-sn-glycerol 3-phosphate (14-methyl-pentadecanoyl, iso-C16) + fa6coa,Iso-C16:0 CoA Isohexadecanoyl-CoA -> CoA + H+ + 1,2-diisohexadecanoyl-sn-glycerol 3-phosphate (14-methyl-pentadecanoyl, iso-C16)  (cytosol)
   Genes: EAA_RS0209300 or WP_009889659.1 or EAA_RS0208810 or WP_050759262.1
   MetaNetX MNXR28676

92. isohexadecanoyl-phosphatidate cytidylyltransferase (DASYNI16), EC 2.7.7.41
   CTP + H+ + 1,2-diisohexadecanoyl-sn-glycerol 3-phosphate (14-methyl-pentadecanoyl, iso-C16) -> CDP-1,2-diisohexadecanoylglycerol (14-methyl-pentadecanoyl, iso-C16) + Diphosphate  (cytosol)
   Genes: KNZ77_RS10455 [WP_003434000.1] or EAA_RS0210705
   MetaNetX MNXR80506

93. isohexadecanoyl-CDPdiacylglycerolsn-glycerol-3-phosphate 3-phosphatidyltransferase (PGSAI16), EC 2.7.8.5
   CDP-1,2-diisohexadecanoylglycerol (14-methyl-pentadecanoyl, iso-C16) + Glycerol 3-phosphate -> CMP + H+ + Phosphatidylglycerophosphate (14-methylpentadecanoyl, iso-C16)  (cytosol)
   Genes: EAA_RS0206355 or WP_009889106.1
   MetaNetX MNXR28721

94. isohexadecanoyl-Phosphatidylglycerophosphate phosphohydrolase (PGPPI16), EC 3.1.3.27
   H2O + Phosphatidylglycerophosphate (14-methylpentadecanoyl, iso-C16) -> Phosphatidylglycerol (14-methylpentadecanoyl, iso-C16) + phosphate  (cytosol)
   Genes: EAA_RS0213485
   MetaNetX MNXR28727

95. isoheptadecanoyl-glycerol-3-phosphate O-acyltransferase (G3PATI17), EC 2.3.1.15
   Glycerol 3-phosphate + fa11coa, Iso-C17:0 CoA Isoheptadecanoyl-CoA -> 1-isoheptadecanoyl-sn-glycerol 3-phosphate (15-methyl-hexadecanoyl, iso-C17) + CoA  (cytosol)
   Genes: plsY [WP_003426957.1] or (EAA_RS0205575 and EAA_RS0213190)
   MetaNetX MNXR28662

96. isoheptadecanoyl-1-acylglycerol-3-phosphate O-acyltransferase (ACOAAGPATI17), EC 2.3.1.51
   1-isoheptadecanoyl-sn-glycerol 3-phosphate (15-methyl-hexadecanoyl, iso-C17) + fa11coa, Iso-C17:0 CoA Isoheptadecanoyl-CoA -> CoA + 1,2-diisoheptadecanoyl-sn-glycerol 3-phosphate (15-methyl-hexadecanoyl, iso-C17)  (cytosol)
   Genes: EAA_RS0209300 or WP_009889659.1 or EAA_RS0208810 or WP_050759262.1
   MetaNetX MNXR28672

97. isoheptadecanoyl-phosphatidate cytidylyltransferase (DASYNI17), EC 2.7.7.41
   CTP + H+ + 1,2-diisoheptadecanoyl-sn-glycerol 3-phosphate (15-methyl-hexadecanoyl, iso-C17) -> CDP-1,2-diisoheptadecanoylglycerol (15-methyl-hexadecanoyl, iso-C17) + Diphosphate  (cytosol)
   Genes: EAA_RS0210705 or KNZ77_RS10455 [WP_003434000.1]
   MetaNetX MNXR80501

98. isoheptadecanoyl-CDPdiacylglycerolsn-glycerol-3-phosphate 3-phosphatidyltransferase (PGSAI17), EC 2.7.8.5
   CDP-1,2-diisoheptadecanoylglycerol (15-methyl-hexadecanoyl, iso-C17) + Glycerol 3-phosphate -> CMP + H+ + Phosphatidylglycerophosphate (15-methyl-hexadecanoyl, iso-C17)  (cytosol)
   Genes: WP_009889106.1 or EAA_RS0206355
   MetaNetX MNXR28716

99. isoheptadecanoyl-Phosphatidylglycerophosphate phosphohydrolase (PGPPI17), EC 3.1.3.27
   H2O + Phosphatidylglycerophosphate (15-methyl-hexadecanoyl, iso-C17) -> Phosphatidylglycerol (15-methyl-hexadecanoyl, iso-C17) + phosphate  (cytosol)
   Genes: EAA_RS0213485
   MetaNetX MNXR28722

100. isoheptadecanoyl-CDPdiacylglycerol-serine O-phosphatidyltransferase (PSSAI17), EC 2.7.8.8
   CDP-1,2-diisoheptadecanoylglycerol (15-methyl-hexadecanoyl, iso-C17) + L-serine -> CMP + H+ + Phosphatidylserine (15-methyl-hexadecanoyl, iso-C17)  (cytosol)
   MetaNetX MNXR28683

101. isoheptadecanoyl-phosphatidylserine decarboxylase (PSDI17), EC 4.1.1.65
   H+ + Phosphatidylserine (15-methyl-hexadecanoyl, iso-C17) -> CO2 + Phosphatidylethanolamine (15-methyl-hexadecanoyl, iso-C17)  (cytosol)
   MetaNetX MNXR28689

102. glycerol-3-phosphate cytidylyltransferase (G3PCT), EC 2.7.7.39
   CTP + Glycerol 3-phosphate + H+ -> CDPglycerol + Diphosphate  (cytosol)
   MetaNetX MNXR99874

103. Glycerol-3-Phosphate Dehydrogenase (NAD) (G3PD1), EC 1.1.1.94
   Glycerol 3-phosphate + NAD+ <-> Dihydroxyacetone phosphate + H+ + NADH  (cytosol)
   Genes: EAA_RS0213185 or EAA_RS0213185
   MetaNetX MNXR2438

104. Acyl-CoA:glycerone-phosphate O-acyltransferase (GPOAT)
   Acyl coenzyme A + Dihydroxyacetone phosphate <-> 1-acylglycerone 3-phosphate(2-) + CoA + H+  (cytosol)
   Genes: EAA_RS0209340 or KNZ77_RS09025 [WP_003439436.1]

105. glycerol-3-phosphate dehydrogenase (NADP) (G3PD2), EC 1.1.1.94
   Glycerol 3-phosphate + NADP+ -> Dihydroxyacetone phosphate + H+ + NADPH  (cytosol)
   Genes: EAA_RS0213185 or EAA_RS0213185
   Rhea 11099; KEGG R00844; MetaNetX MNXR99877

106. glycerol-3-phosphate dehydrogenase (ubiquinone-8) (G3PD5), EC 1.1.99.5
   Glycerol 3-phosphate + Ubiquinone-8 -> Dihydroxyacetone phosphate + Ubiquinol-8  (cytosol)
   Genes: WP_009890854.1
   MetaNetX MNXR69074

107. glycerol 3 phosphate dehydrogenase FAD irreversible (G3PD8i)
   FAD + Glycerol 3-phosphate -> Dihydroxyacetone phosphate + FADH2  (cytosol)
   Genes: WP_009890854.1

108. diacylglycerol kinase (n-C14:1) (DAGK141), EC 2.7.1.107
   1,2-Diacyl-sn-glycerol (ditetradec-7-enoyl, n-C14:1) + ATP -> ADP + H+ + 1,2-ditetradec-7-enoyl-sn-glycerol 3-phosphate  (cytosol)
   Genes: KNZ77_RS11990 [WP_003416641.1] or EAA_RS0212225
   MetaNetX MNXR94181

109. diacylglycerol kinase (n-C16:0) (DAGK160), EC 2.7.1.107
   1,2-Diacyl-sn-glycerol (dihexadecanoyl, n-C16:0) + ATP -> ADP + H+ + 1,2-dihexadecanoyl-sn-glycerol 3-phosphate  (cytosol)
   Genes: EAA_RS0212225 or KNZ77_RS11990 [WP_003416641.1]
   MetaNetX MNXR82117

110. diacylglycerol kinase (n-C16:1) (DAGK161), EC 2.7.1.107
   1,2-Diacyl-sn-glycerol (dihexadec-9-enoyl, n-C16:1) + ATP -> ADP + H+ + 1,2-dihexadec-9-enoyl-sn-glycerol 3-phosphate  (cytosol)
   Genes: KNZ77_RS11990 [WP_003416641.1] or EAA_RS0212225
   MetaNetX MNXR94182

111. diacylglycerol kinase (n-C18:0) (DAGK180), EC 2.7.1.107
   1,2-Diacyl-sn-glycerol (dioctadecanoyl, n-C18:0) + ATP -> ADP + H+ + 1,2-dioctadecanoyl-sn-glycerol 3-phosphate  (cytosol)
   Genes: EAA_RS0212225 or KNZ77_RS11990 [WP_003416641.1]
   MetaNetX MNXR94183

112. diacylglycerol kinase (n-C18:1) (DAGK181), EC 2.7.1.107
   1,2-Diacyl-sn-glycerol (dioctadec-11-enoyl, n-C18:1) + ATP -> ADP + H+ + 1,2-dioctadec-11-enoyl-sn-glycerol 3-phosphate  (cytosol)
   Genes: KNZ77_RS11990 [WP_003416641.1] or EAA_RS0212225
   MetaNetX MNXR94184

113. Ethanolamine-Phosphate Cytidylyltransferase (EPCTX), EC 2.7.7.14
   (2-Aminoethyl)phosphonate + CTP + H+ -> CMP-2-aminoethylphosphonate + Diphosphate  (cytosol)
   Genes: EAA_RS0212645

114. Glycerophosphodiester Phosphodiesterase (Glycerophosphocholine) (GPDDA1), EC 3.1.4.2, 3.1.4.46
   sn-Glycero-3-phosphocholine + H2O -> Choline + Glycerol 3-phosphate + H+  (cytosol)
   Genes: WP_009889194.1 or EAA_RS0208525 or EAA_RS0206755 or WP_009893217.1
   Rhea 16064; KEGG R01030; MetaNetX MNXR100410

115. Choline dehydrogenase (NADP) (CHOLDH)
   Choline + NADP+ <-> betaine aldehyde + H+ + NADPH  (cytosol)
   Genes: EAA_RS0214625 or EAA_RS0201980 or WP_009893327.1 or EAA_RS0214835 or WP_003440005.1 or EAA_RS0215355 or EAA_RS0211680 or WP_009888114.1

116. anteisoheptadecanoyl-Diacylglycerol kinase (IAHDGK), EC 2.7.1.107
   1,2-Dianteisoheptadecanoyl-sn-glycerol + ATP -> ADP + H+ + 1,2-dianteisoheptadecanoyl-sn-glycerol 3-phosphate (14-methyl-hexadecanoyl, anteiso-C17)  (cytosol)
   Genes: EAA_RS0212225 or KNZ77_RS11990 [WP_003416641.1]
   MetaNetX MNXR28711

117. anteisopentadecanoyl-Diacylglycerol kinase (IAPDGK), EC 2.7.1.107
   1,2-Dianteisopentadecanoyl-sn-glycerol + ATP -> ADP + H+ + 1,2-dianteisopentadecanoyl-sn-glycerol 3-phosphate (12-methyl-tetradecanoyl, anteiso-C15)  (cytosol)
   Genes: KNZ77_RS11990 [WP_003416641.1] or EAA_RS0212225
   MetaNetX MNXR28714

118. isoheptadecanoyl-Diacylglycerol kinase (IHDGK), EC 2.7.1.107
   1,2-Diisoheptadecanoyl-sn-glycerol + ATP -> ADP + H+ + 1,2-diisoheptadecanoyl-sn-glycerol 3-phosphate (15-methyl-hexadecanoyl, iso-C17)  (cytosol)
   Genes: EAA_RS0212225 or KNZ77_RS11990 [WP_003416641.1]
   MetaNetX MNXR28710

119. isohexadecanoyl-Diacylglycerol kinase (IHXDGK), EC 2.7.1.107
   1,2-Diisohexadecanoyl-sn-glycerol + ATP -> ADP + H+ + 1,2-diisohexadecanoyl-sn-glycerol 3-phosphate (14-methyl-pentadecanoyl, iso-C16)  (cytosol)
   Genes: KNZ77_RS11990 [WP_003416641.1] or EAA_RS0212225
   MetaNetX MNXR28715

120. isopentadecanoyl-Diacylglycerol kinase (IPDGK), EC 2.7.1.107
   1,2-Diisopentadecanoyl-sn-glycerol + ATP -> ADP + H+ + 1,2-diisopentadecanoyl-sn-glycerol 3-phosphate (13-methyl-tetradecanoyl, iso-C15)  (cytosol)
   Genes: EAA_RS0212225 or KNZ77_RS11990 [WP_003416641.1]
   MetaNetX MNXR28713

121. isotetradecanoyl-Diacylglycerol kinase (ITDGK), EC 2.7.1.107
   1,2-Diisotetradecanoyl-sn-glycerol + ATP -> ADP + H+ + 1,2-diisotetradecanoyl-sn-glycerol 3-phosphate (12-methyl-tridecanoyl, iso-C14)  (cytosol)
   Genes: EAA_RS0212225 or KNZ77_RS11990 [WP_003416641.1]
   MetaNetX MNXR28712

122. Lysolecithin 2,3-acylmutase (LPCHOL23AM)
   2-Acyl-Sn-Glycero-3-Phosphocholine <-> lysophosphatidylcholine  (cytosol)
   Genes: WP_009887954.1 or EAA_RS0200835

123. Lysophospholipase L1 (2-acylglycerophosphoethanolamine, n-C12:0) (LPLIPAL1E120), EC 3.1.1.5
   1-Acyl-sn-glycero-3-phosphoethanolamine (n-C12:0) + H2O -> laurate + sn-Glycero-3-phosphoethanolamine + H+  (cytosol)
   Genes: WP_009889231.1 or WP_009889460.1 or EAA_RS0202975 or EAA_RS0208035
   MetaNetX MNXR94194

124. Glycerophosphodiester phosphodiesterase (Glycerophosphoethanolamine) (GPDDA2), EC 3.1.4.46
   sn-Glycero-3-phosphoethanolamine + H2O -> Ethanolamine + Glycerol 3-phosphate + H+  (cytosol)
   Genes: WP_009893217.1 or EAA_RS0206755 or EAA_RS0208525 or WP_009889194.1
   MetaNetX MNXR2803

125. Lysophospholipase L1 (2-acylglycerophosphoethanolamine, n-C14:0) (LPLIPAL1E140), EC 3.1.1.5
   1-Acyl-sn-glycero-3-phosphoethanolamine (n-C14:0) + H2O -> sn-Glycero-3-phosphoethanolamine + H+ + tetradecanoate (n-C14:0)  (cytosol)
   Genes: WP_009889460.1 or WP_009889231.1 or EAA_RS0208035 or EAA_RS0202975
   MetaNetX MNXR3277

126. Lysophospholipase L1 (2-acylglycerophosphoethanolamine, n-C14:1) (LPLIPAL1E141), EC 3.1.1.5
   1-Acyl-sn-glycero-3-phosphoethanolamine (n-C14:1) + H2O -> sn-Glycero-3-phosphoethanolamine + H+ + tetradecenoate (n-C14:1)  (cytosol)
   Genes: EAA_RS0208035 or EAA_RS0202975 or WP_009889231.1 or WP_009889460.1
   MetaNetX MNXR94195

127. Lysophospholipase L1 (2-acylglycerophosphoethanolamine, n-C16:0) (LPLIPAL1E160), EC 3.1.1.5
   1-Acyl-sn-glycero-3-phosphoethanolamine (n-C16:0) + H2O -> sn-Glycero-3-phosphoethanolamine + H+ + Hexadecanoate (n-C16:0)  (cytosol)
   Genes: EAA_RS0208035 or EAA_RS0202975 or WP_009889460.1 or WP_009889231.1
   MetaNetX MNXR3279

128. Lysophospholipase L1 (2-acylglycerophosphoethanolamine, n-C16:1) (LPLIPAL1E161), EC 3.1.1.5
   1-Acyl-sn-glycero-3-phosphoethanolamine (n-C16:1) + H2O -> sn-Glycero-3-phosphoethanolamine + H+ + Hexadecenoate (n-C16:1)  (cytosol)
   Genes: WP_009889460.1 or WP_009889231.1 or EAA_RS0202975 or EAA_RS0208035
   MetaNetX MNXR94196

129. Lysophospholipase L1 (2-acylglycerophosphoethanolamine, n-C18:0) (LPLIPAL1E180), EC 3.1.1.5
   1-Acyl-sn-glycero-3-phosphoethanolamine (n-C18:0) + H2O -> sn-Glycero-3-phosphoethanolamine + H+ + octadecanoate (n-C18:0)  (cytosol)
   Genes: WP_009889460.1 or WP_009889231.1 or EAA_RS0208035 or EAA_RS0202975
   MetaNetX MNXR80382

130. Lysophospholipase L1 (2-acylglycerophosphoethanolamine, n-C18:1) (LPLIPAL1E181), EC 3.1.1.5
   1-Acyl-sn-glycero-3-phosphoethanolamine (n-C18:1) + H2O -> sn-Glycero-3-phosphoethanolamine + H+ + octadecenoate (n-C18:1)  (cytosol)
   Genes: EAA_RS0208035 or EAA_RS0202975 or WP_009889231.1 or WP_009889460.1
   MetaNetX MNXR80383

131. Lysophospholipase L1 (2-acylglycerophosphoglycerol, n-C12:0) (LPLIPAL1G120), EC 3.1.1.5
   1-Acyl-sn-glycero-3-phosphoglycerol (n-C12:0) + H2O -> laurate + Glycerophosphoglycerol + H+  (cytosol)
   Genes: EAA_RS0208035 or EAA_RS0202975 or WP_009889231.1 or WP_009889460.1
   MetaNetX MNXR94197

132. Glycerophosphodiester phosphodiesterase (Glycerophosphoglycerol) (GPDDA4), EC 3.1.4.46
   Glycerophosphoglycerol + H2O -> Glycerol 3-phosphate + Glycerol + H+  (cytosol)
   Genes: WP_009889194.1 or EAA_RS0208525 or WP_009893217.1 or EAA_RS0206755
   MetaNetX MNXR69183

133. Lysophospholipase L1 (2-acylglycerophosphoglycerol, n-C14:0) (LPLIPAL1G140), EC 3.1.1.5
   1-Acyl-sn-glycero-3-phosphoglycerol (n-C14:0) + H2O -> Glycerophosphoglycerol + H+ + tetradecanoate (n-C14:0)  (cytosol)
   Genes: EAA_RS0202975 or EAA_RS0208035 or WP_009889231.1 or WP_009889460.1
   MetaNetX MNXR94198

134. Lysophospholipase L1 (2-acylglycerophosphoglycerol, n-C14:1) (LPLIPAL1G141), EC 3.1.1.5
   1-Acyl-sn-glycero-3-phosphoglycerol (n-C14:1) + H2O -> Glycerophosphoglycerol + H+ + tetradecenoate (n-C14:1)  (cytosol)
   Genes: EAA_RS0202975 or EAA_RS0208035 or WP_009889231.1 or WP_009889460.1
   MetaNetX MNXR94199

135. Lysophospholipase L1 (2-acylglycerophosphoglycerol, n-C16:0) (LPLIPAL1G160), EC 3.1.1.5
   1-Acyl-sn-glycero-3-phosphoglycerol (n-C16:0) + H2O -> Glycerophosphoglycerol + H+ + Hexadecanoate (n-C16:0)  (cytosol)
   Genes: EAA_RS0208035 or EAA_RS0202975 or WP_009889231.1 or WP_009889460.1
   MetaNetX MNXR94200

136. Lysophospholipase L1 (2-acylglycerophosphoglycerol, n-C16:1) (LPLIPAL1G161), EC 3.1.1.5
   1-Acyl-sn-glycero-3-phosphoglycerol (n-C16:1) + H2O -> Glycerophosphoglycerol + H+ + Hexadecenoate (n-C16:1)  (cytosol)
   Genes: EAA_RS0202975 or EAA_RS0208035 or WP_009889231.1 or WP_009889460.1
   MetaNetX MNXR94201

137. Lysophospholipase L1 (2-acylglycerophosphoglycerol, n-C18:0) (LPLIPAL1G180), EC 3.1.1.5
   1-Acyl-sn-glycero-3-phosphoglycerol (n-C18:0) + H2O -> Glycerophosphoglycerol + H+ + octadecanoate (n-C18:0)  (cytosol)
   Genes: WP_009889460.1 or WP_009889231.1 or EAA_RS0202975 or EAA_RS0208035
   MetaNetX MNXR94202

138. Lysophospholipase L1 (2-acylglycerophosphoglycerol, n-C18:1) (LPLIPAL1G181), EC 3.1.1.5
   1-Acyl-sn-glycero-3-phosphoglycerol (n-C18:1) + H2O -> Glycerophosphoglycerol + H+ + octadecenoate (n-C18:1)  (cytosol)
   Genes: EAA_RS0202975 or EAA_RS0208035 or WP_009889231.1 or WP_009889460.1
   MetaNetX MNXR69346

139. Lysophospholipase L2 (2-acylglycerophosphotidate, n-C12:0) (LPLIPAL2A120), EC 3.1.1.5
   2-dodecanoyl-sn-glycerol 3-phosphate + H2O -> laurate + Glycerol 3-phosphate + 2 H+  (cytosol)
   Genes: EAA_RS0208035 or EAA_RS0202975 or WP_009889231.1 or WP_009889460.1
   MetaNetX MNXR69347

140. Lysophospholipase L2 (2-acylglycerophosphotidate, n-C14:0) (LPLIPAL2A140), EC 3.1.1.5
   2-tetradecanoyl-sn-glycerol 3-phosphate + H2O -> Glycerol 3-phosphate + 2 H+ + tetradecanoate (n-C14:0)  (cytosol)
   Genes: EAA_RS0202975 or EAA_RS0208035 or WP_009889231.1 or WP_009889460.1
   MetaNetX MNXR69348

141. Lysophospholipase L2 (2-acylglycerophosphotidate, n-C14:1) (LPLIPAL2A141), EC 3.1.1.5
   2-tetradec-7-enoyl-sn-glycerol 3-phosphate + H2O -> Glycerol 3-phosphate + 2 H+ + tetradecenoate (n-C14:1)  (cytosol)
   Genes: WP_009889231.1 or WP_009889460.1 or EAA_RS0202975 or EAA_RS0208035
   MetaNetX MNXR69349

142. Lysophospholipase L2 (2-acylglycerophosphotidate, n-C16:0) (LPLIPAL2A160), EC 3.1.1.5
   2-hexadecanoyl-sn-glycerol 3-phosphate + H2O -> Glycerol 3-phosphate + 2 H+ + Hexadecanoate (n-C16:0)  (cytosol)
   Genes: WP_009889460.1 or WP_009889231.1 or EAA_RS0202975 or EAA_RS0208035
   MetaNetX MNXR83224

143. Lysophospholipase L2 (2-acylglycerophosphotidate, n-C16:1) (LPLIPAL2A161), EC 3.1.1.5
   2-hexadec-9-enoyl-sn-glycerol 3-phosphate + H2O -> Glycerol 3-phosphate + 2 H+ + Hexadecenoate (n-C16:1)  (cytosol)
   Genes: EAA_RS0208035 or EAA_RS0202975 or WP_009889231.1 or WP_009889460.1
   MetaNetX MNXR80385

144. Lysophospholipase L2 (2-acylglycerophosphotidate, n-C18:0) (LPLIPAL2A180), EC 3.1.1.5
   2-octadecanoyl-sn-glycerol 3-phosphate + H2O -> Glycerol 3-phosphate + 2 H+ + octadecanoate (n-C18:0)  (cytosol)
   Genes: WP_009889231.1 or WP_009889460.1 or EAA_RS0202975 or EAA_RS0208035
   MetaNetX MNXR83225

145. Lysophospholipase L2 (2-acylglycerophosphotidate, n-C18:1) (LPLIPAL2A181), EC 3.1.1.5
   2-octadec-11-enoyl-sn-glycerol 3-phosphate + H2O -> Glycerol 3-phosphate + 2 H+ + octadecenoate (n-C18:1)  (cytosol)
   Genes: WP_009889231.1 or WP_009889460.1 or EAA_RS0208035 or EAA_RS0202975
   MetaNetX MNXR69352

146. Lysophospholipase L2 (2-acylglycerophosphoethanolamine, n-C12:0) (LPLIPAL2E120), EC 3.1.1.5
   2-Acyl-sn-glycero-3-phosphoethanolamine (n-C12:0) + H2O -> laurate + sn-Glycero-3-phosphoethanolamine + H+  (cytosol)
   Genes: WP_009889460.1 or WP_009889231.1 or EAA_RS0208035 or EAA_RS0202975
   MetaNetX MNXR94217

147. Lysophospholipase L2 (2-acylglycerophosphoethanolamine, n-C14:0) (LPLIPAL2E140), EC 3.1.1.5
   2-Acyl-sn-glycero-3-phosphoethanolamine (n-C14:0) + H2O -> sn-Glycero-3-phosphoethanolamine + H+ + tetradecanoate (n-C14:0)  (cytosol)
   Genes: WP_009889460.1 or WP_009889231.1 or EAA_RS0202975 or EAA_RS0208035
   MetaNetX MNXR3312

148. Lysophospholipase L2 (2-acylglycerophosphoethanolamine, n-C14:1) (LPLIPAL2E141), EC 3.1.1.5
   2-Acyl-sn-glycero-3-phosphoethanolamine (n-C14:1) + H2O -> sn-Glycero-3-phosphoethanolamine + H+ + tetradecenoate (n-C14:1)  (cytosol)
   Genes: WP_009889231.1 or WP_009889460.1 or EAA_RS0208035 or EAA_RS0202975
   MetaNetX MNXR94218

149. Lysophospholipase L2 (2-acylglycerophosphoethanolamine, n-C16:0) (LPLIPAL2E160), EC 3.1.1.5
   2-Acyl-sn-glycero-3-phosphoethanolamine (n-C16:0) + H2O -> sn-Glycero-3-phosphoethanolamine + H+ + Hexadecanoate (n-C16:0)  (cytosol)
   Genes: WP_009889231.1 or WP_009889460.1 or EAA_RS0202975 or EAA_RS0208035
   MetaNetX MNXR69370

150. Lysophospholipase L2 (2-acylglycerophosphoethanolamine, n-C16:1) (LPLIPAL2E161), EC 3.1.1.5
   2-Acyl-sn-glycero-3-phosphoethanolamine (n-C16:1) + H2O -> sn-Glycero-3-phosphoethanolamine + H+ + Hexadecenoate (n-C16:1)  (cytosol)
   Genes: WP_009889460.1 or WP_009889231.1 or EAA_RS0208035 or EAA_RS0202975
   MetaNetX MNXR94219

151. Lysophospholipase L2 (2-acylglycerophosphoethanolamine, n-C18:0) (LPLIPAL2E180), EC 3.1.1.5
   2-Acyl-sn-glycero-3-phosphoethanolamine (n-C18:0) + H2O -> sn-Glycero-3-phosphoethanolamine + H+ + octadecanoate (n-C18:0)  (cytosol)
   Genes: WP_009889460.1 or WP_009889231.1 or EAA_RS0202975 or EAA_RS0208035
   MetaNetX MNXR69371

152. Lysophospholipase L2 (2-acylglycerophosphoethanolamine, n-C18:1) (LPLIPAL2E181), EC 3.1.1.5
   2-Acyl-sn-glycero-3-phosphoethanolamine (n-C18:1) + H2O -> sn-Glycero-3-phosphoethanolamine + H+ + octadecenoate (n-C18:1)  (cytosol)
   Genes: WP_009889231.1 or WP_009889460.1 or EAA_RS0202975 or EAA_RS0208035
   MetaNetX MNXR94220

153. Lysophospholipase L2 (2-acylglycerophosphoglycerol, n-C12:0) (LPLIPAL2G120), EC 3.1.1.5
   2-Acyl-sn-glycero-3-phosphoglycerol (n-C12:0) + H2O -> laurate + Glycerophosphoglycerol + H+  (cytosol)
   Genes: WP_009889460.1 or WP_009889231.1 or EAA_RS0208035 or EAA_RS0202975
   MetaNetX MNXR94221

154. Lysophospholipase L2 (2-acylglycerophosphoglycerol, n-C14:0) (LPLIPAL2G140), EC 3.1.1.5
   2-Acyl-sn-glycero-3-phosphoglycerol (n-C14:0) + H2O -> Glycerophosphoglycerol + H+ + tetradecanoate (n-C14:0)  (cytosol)
   Genes: EAA_RS0202975 or EAA_RS0208035 or WP_009889231.1 or WP_009889460.1
   MetaNetX MNXR94222

155. Lysophospholipase L2 (2-acylglycerophosphoglycerol, n-C14:1) (LPLIPAL2G141), EC 3.1.1.5
   2-Acyl-sn-glycero-3-phosphoglycerol (n-C14:1) + H2O -> Glycerophosphoglycerol + H+ + tetradecenoate (n-C14:1)  (cytosol)
   Genes: EAA_RS0202975 or EAA_RS0208035 or WP_009889460.1 or WP_009889231.1
   MetaNetX MNXR94223

156. Lysophospholipase L2 (2-acylglycerophosphoglycerol, n-C16:0) (LPLIPAL2G160), EC 3.1.1.5
   2-Acyl-sn-glycero-3-phosphoglycerol (n-C16:0) + H2O -> Glycerophosphoglycerol + H+ + Hexadecanoate (n-C16:0)  (cytosol)
   Genes: EAA_RS0208035 or EAA_RS0202975 or WP_009889231.1 or WP_009889460.1
   MetaNetX MNXR94224

157. Lysophospholipase L2 (2-acylglycerophosphoglycerol, n-C16:1) (LPLIPAL2G161), EC 3.1.1.5
   2-Acyl-sn-glycero-3-phosphoglycerol (n-C16:1) + H2O -> Glycerophosphoglycerol + H+ + Hexadecenoate (n-C16:1)  (cytosol)
   Genes: WP_009889231.1 or WP_009889460.1 or EAA_RS0202975 or EAA_RS0208035
   MetaNetX MNXR94225

158. Lysophospholipase L2 (2-acylglycerophosphoglycerol, n-C18:0) (LPLIPAL2G180), EC 3.1.1.5
   2-Acyl-sn-glycero-3-phosphoglycerol (n-C18:0) + H2O -> Glycerophosphoglycerol + H+ + octadecanoate (n-C18:0)  (cytosol)
   Genes: WP_009889460.1 or WP_009889231.1 or EAA_RS0202975 or EAA_RS0208035
   MetaNetX MNXR94226

159. Lysophospholipase L2 (2-acylglycerophosphoglycerol, n-C18:1) (LPLIPAL2G181), EC 3.1.1.5
   2-Acyl-sn-glycero-3-phosphoglycerol (n-C18:1) + H2O -> Glycerophosphoglycerol + H+ + octadecenoate (n-C18:1)  (cytosol)
   Genes: EAA_RS0202975 or EAA_RS0208035 or WP_009889231.1 or WP_009889460.1
   MetaNetX MNXR94227

160. Phosphoethanolamine Cytidyltransferase (PETHCT), EC 2.7.7.14
   CTP + O-phosphonatoethanaminium(1-) + H+ -> CDP-ethanolamine(1-) + Diphosphate  (cytosol)
   Genes: EAA_RS0212645
   Rhea 24595; KEGG R02038; MetaNetX MNXR102498

161. Alkyl Acylglycerol Phosphoethanolamine Transferase (AGLPET)
   1-alkyl 2-acylglycerol + CDP-ethanolamine(1-) + H+ -> 1-alkyl 2-acylglycerol 3-phosphoethanolamine + CMP + H2O  (cytosol)
   Genes: EAA_RS0213305 or WP_021359537.1

162. S-Adenosyl-L-Methionine:Ethanolamine-Phosphate N-Methyltransferase (r0480), EC 2.1.1.103
   S-Adenosyl-L-methionine + O-phosphonatoethanaminium(1-) <-> N-methylethanolaminium phosphate(1-) + S-Adenosyl-L-homocysteine + H+  (cytosol)
   Genes: WP_009891947.1
   KEGG R02037; MetaNetX MNXR105345

163. CTP:N-methylethanolamine-phosphate cytidylyltransferase (MEAPCT)
   N-methylethanolaminium phosphate(1-) + CTP + H+ <-> CDP-N-methylethanolamine + Diphosphate  (cytosol)
   Genes: WP_009892539.1 or EAA_RS0200430